One subsystem of 1262929.0 (lanl/friendlyNets), a genome-scale metabolic model of Prevotella sp. CAG:520: 10 reactions and 7 genes.
The model file names no subsystems; reactions are grouped by the subsystem or pathway that their identifiers have in BiGG, VMH, KEGG or MetaCyc, so a group may be only a fragment of its pathway.

1. L-arginine carboxy-lyase (agmatine-forming), EC 4.1.1.19
   L-Arginine + H+ → Agmatine + CO2  (cytosol)
   Genes: CDB04827.1

2. Agmatine iminohydrolase, EC 3.5.3.12
   H2O + Agmatine → NH3 + N-Carbamoylputrescine  (cytosol)
   Genes: CDB06012.1

3. N-Carbamoylputrescine amidohydrolase, EC 3.5.1.53
   N-Carbamoylputrescine + H2O + 2 H+ → Putrescine + CO2 + NH3  (cytosol)
   Genes: CDB06010.1

4. carboxyspermidine:NADP+ oxidoreductase, EC 1.5.1.-, 1.5.1.43
   NADPH + H+ + Putrescine + L-Aspartate4-semialdehyde ⇌ H2O + NADP + (2S)-2-amino-5-[(3-aminopropyl)amino]pentanoate  (cytosol)
   Genes: CDB05019.1

5. carboxyspermidine carboxy-lyase (spermidine-forming), EC 4.1.1.-, 4.1.1.96
   (2S)-2-amino-5-[(3-aminopropyl)amino]pentanoate + H+ → Spermidine + CO2  (cytosol)
   Genes: CDB05246.1

6. L-Arginine amidinohydrolase, EC 3.5.3.1
   H2O + L-Arginine → Ornithine + Urea  (cytosol)
   Genes: CDB05376.1

7. 4-Aminobutyraldehyde:NAD+ oxidoreductase, EC 1.2.1.3
   4-Aminobutanal + H2O + NADP → GABA + NADPH + 2 H+  (cytosol)
   Genes: CDB05852.1

8. 4-aminobutanal:NAD+ 1-oxidoreductase, EC 1.2.1.-, 1.2.1.19, 1.2.1.3
   H2O + NAD + 4-Aminobutanal → NADH + 2 H+ + GABA  (cytosol)
   Genes: CDB05852.1

9. L-glutamate 5-semialdehyde dehydratase (spontaneous)
   L-Glutamate5-semialdehyde → 1-Pyrroline-5-carboxylate + H2O + H+  (cytosol)

10. L-Proline:NAD+ 5-oxidoreductase, EC 1.5.1.2
   NADH + 2 H+ + 1-Pyrroline-5-carboxylate → NAD + L-Proline  (cytosol)

Subsystem: Arginine and proline metabolism